Cardiolipin Biosynthesis CL(i-14:0/a-13:0/a-17:0/a-25:0)[rac] (PW421473)

Organism: Mus musculus
Category: Metabolic
Propagated by homology from PW364259

Description:
Cardiolipin (CL) is an important component of the inner mitochondrial membrane where it constitutes about 20% of the total lipid composition. It is essential for the optimal function of numerous enzymes that are involved in mitochondrial energy metabolism (Wikipedia). Cardiolipin biosynthesis occurs mainly in the mitochondria, but there also exists an alternative synthesis route for CDP-diacylglycerol that takes place in the endoplasmic reticulum. This second route may supplement this pathway. All membrane-localized enzymes are coloured dark green in the image. First, dihydroxyacetone phosphate (or glycerone phosphate) from glycolysis is used by the cytosolic enzyme glycerol-3-phosphate dehydrogenase [NAD(+)] to synthesize sn-glycerol 3-phosphate. Second, the mitochondrial outer membrane enzyme glycerol-3-phosphate acyltransferase esterifies an acyl-group to the sn-1 position of sn-glycerol 3-phosphate to form 1-acyl-sn-glycerol 3-phosphate (lysophosphatidic acid or LPA). Third, the enzyme 1-acyl-sn-glycerol-3-phosphate acyltransferase converts LPA into phosphatidic acid (PA or 1,2-diacyl-sn-glycerol 3-phosphate) by esterifying an acyl-group to the sn-2 position of the glycerol backbone. PA is then transferred to the inner mitochondrial membrane to continue cardiolipin synthesis. Fourth, magnesium-dependent phosphatidate cytidylyltransferase catalyzes the conversion of PA into CDP-diacylglycerol. Fifth, CDP-diacylglycerol--glycerol-3-phosphate 3-phosphatidyltransferase synthesizes phosphatidylglycerophosphate (PGP). Sixth, phosphatidylglycerophosphatase and protein-tyrosine phosphatase dephosphorylates PGP to form phosphatidylglycerol (PG). Last, cardiolipin synthase catalyzes the synthesis of cardiolipin by transferring a phosphatidyl group from a second CDP-diacylglycerol to PG. It requires a divalent metal cation cofactor.

Proteins:
Glycerol-3-phosphate dehydrogenase [NAD(+)], cytoplasmic (Gpd1, P13707); Glycerol-3-phosphate dehydrogenase [NAD(+)], cytoplasmic (Gpd1, Q5DTS5); 1-Acyl-sn-glycerol-3-phosphate acyltransferase epsilon (Agpat5, Q9D1E8); 1-acyl-sn-glycerol-3-phosphate acyltransferase epsilon (Agpat5, Q8CGN6); Phosphatidate cytidylyltransferase 2 (Cds2, Q99L43); Phosphatidate cytidylyltransferase 2 (Cds2, Q6NSU1); CDP-diacylglycerol--glycerol-3-phosphate 3-phosphatidyltransferase, mitochondrial (Pgs1, Q8BHF7); CDP-diacylglycerol--glycerol-3-phosphate 3-phosphatidyltransferase, mitochondrial (Pgs1, Q8R4R7); Phosphatidylglycerophosphatase and protein-tyrosine phosphatase 1 (Ptpmt1, Q66GT5); Phosphatidylglycerophosphatase and protein-tyrosine phosphatase 1 (Ptpmt1, Q9D622); Glycerol-3-phosphate acyltransferase; Cardiolipin synthase

Genes in the diagram:
Gpam, Crls1

Metabolites:
Anteisotridecanoyl-CoA; CDP-DG(a-17:0/a-25:0); CDP-DG(i-14:0/a-13:0); Coenzyme A; Cytidine monophosphate; Cytidine triphosphate; Dihydroxyacetone phosphate; Glycerol 3-phosphate; Hydrogen Ion; Isotetradecanoyl-CoA; LysoPA(i-14:0/0:0); NAD; NADH; PA(i-14:0/a-13:0); PG(16:0/16:0); PGP(i-14:0/a-13:0); Phosphate; Pyrophosphate; Water

Reactions among these elements:
1. Dihydroxyacetone phosphate + NADH => Glycerol 3-phosphate + NAD; catalyst: Glycerol-3-phosphate dehydrogenase [NAD(+)], cytoplasmic (Gpd1)
2. Isotetradecanoyl-CoA + Glycerol 3-phosphate => Coenzyme A + LysoPA(i-14:0/0:0); catalyst: Glycerol-3-phosphate acyltransferase
3. LysoPA(i-14:0/0:0) + Anteisotridecanoyl-CoA => PA(i-14:0/a-13:0) + Coenzyme A; catalyst: 1-Acyl-sn-glycerol-3-phosphate acyltransferase epsilon
4. Cytidine triphosphate + PA(i-14:0/a-13:0) => Pyrophosphate + CDP-DG(i-14:0/a-13:0); catalyst: Phosphatidate cytidylyltransferase 2
5. CDP-DG(i-14:0/a-13:0) + Glycerol 3-phosphate => PGP(i-14:0/a-13:0) + Cytidine monophosphate; catalyst: CDP-diacylglycerol--glycerol-3-phosphate 3-phosphatidyltransferase, mitochondrial